One subsystem of KBase model GCF_000024325.1, a genome-scale metabolic model of Desulfohalobium retbaense DSM 5692: 12 reactions and 5 genes.
The model file names no subsystems; reactions are grouped by the subsystem or pathway that their identifiers have in BiGG, VMH, KEGG or MetaCyc, so a group may be only a fragment of its pathway.

- L-Glutamine + Chorismate <-> L-Glutamate + ADC in the cytosol. chorismate:L-glutamine aminotransferase (EC 2.6.1.85), encoded by DRET_RS00605.
- ATP + L-Glutamate + Dihydropteroate -> ADP + Phosphate + H+ + Dihydrofolate in the cytosol. 7,8-dihydropteroate:L-glutamate ligase (ADP-forming) (EC 6.3.2.12, 6.3.2.17), no gene assigned.
- ADC -> Pyruvate + H+ + ABEE in the cytosol. 4-amino-4-deoxychorismate pyruvate-lyase (EC 4.1.3.38), no gene assigned.
- ABEE + 2-Amino-4-hydroxy-6-hydroxymethyl-7-8-dihydropteridinediphosphate -> PPi + H+ + Dihydropteroate in the cytosol. 2-amino-4-hydroxy-6-hydroxymethyl-7,8-dihydropteridine-diphosphate:4-aminobenzoate 2-amino-4-hydroxydihydropteridine-6-methenyltransferase (EC 2.5.1.15), encoded by DRET_RS08630.
- ABEE + 6-hydroxymethyl dihydropterin <-> H2O + Dihydropteroate in the cytosol. 2-amino-4-hydroxy-6-hydroxymethyl-7,8-dihydropteridine:4-aminobenzoate 2-amino-4-hydroxydihydropteridine-6-methenyltransferase (EC 2.5.1.15), encoded by DRET_RS08630.
- H2O + GTP -> Formamidopyrimidine nucleoside triphosphate in the cytosol. GTP 8,9-hydrolase (EC 3.5.4.16), encoded by DRET_RS01040.
- H2O + Formamidopyrimidine nucleoside triphosphate <-> Formate + H+ + 2,5-Diaminopyrimidine nucleoside triphosphate in the cytosol. formamidopyrimidine nucleoside triphosphate amidohydrolase (EC 3.5.4.16), encoded by DRET_RS01040.
- 2,5-Diaminopyrimidine nucleoside triphosphate <-> 2,5-Diamino-6-(5'-triphosphoryl-3',4'-trihydroxy-2'-oxopentyl)- amino-4-oxopyrimidine in the cytosol. 2,5-Diaminopyrimidine nucleoside triphosphate mutase (EC 3.5.4.16), encoded by DRET_RS01040.
- 2,5-Diamino-6-(5'-triphosphoryl-3',4'-trihydroxy-2'-oxopentyl)- amino-4-oxopyrimidine -> H2O + 7,8-Dihydroneopterin 3'-triphosphate in the cytosol. 2-Amino-4-hydroxy-6-(erythro-1,2,3-trihydroxypropyl) dihydropteridine triphosphate hydrolase (EC 3.5.4.16), encoded by DRET_RS01040.
- 3 H2O + 7,8-Dihydroneopterin 3'-triphosphate -> 3 Phosphate + 3 H+ + Dihydroneopterin in the cytosol. 2-Amino-4-hydroxy-6-(erythro-1,2,3-trihydroxypropyl) dihydropteridine triphosphate phosphohydrolase (alkaline optimum) (EC 3.1.3.1), encoded by DRET_RS11485.
- Dihydroneopterin -> Glycolaldehyde + 6-hydroxymethyl dihydropterin in the cytosol. 2-amino-4-hydroxy-6-(D-erythro-1,2,3-trihydroxypropyl)-7,8-dihydropteridine glycolaldehyde-lyase (EC 4.1.2.25), no gene assigned.
- ATP + 6-hydroxymethyl dihydropterin <-> AMP + H+ + 2-Amino-4-hydroxy-6-hydroxymethyl-7-8-dihydropteridinediphosphate in the cytosol. ATP:2-amino-4-hydroxy-6-hydroxymethyl-7,8-dihydropteridine 6'-pyrophosphotransferase (EC 2.7.6.3), encoded by DRET_RS06745.

Subsystem: Folate biosynthesis